Organism: Escherichia coli O157:H7
Category: Metabolite Pathway / Metabolic
Propagated by homology from SMP0641523

## Description
Phospholipids are membrane components in E. coli. The major phospholipids of E. coli are phosphatidylethanolamine, phosphatidylglycerol, and cardiolipin. All phospholipids contain sn-glycerol-3-phosphate esterified with fatty acids at the sn-1 and sn-2 positions. The reaction starts from a glycerone phosphate (dihydroxyacetone phosphate) produced in glycolysis. The glycerone phosphate is transformed into an sn-glycerol 3-phosphate (glycerol 3 phosphate) by NADPH-driven glycerol-3-phosphate dehydrogenase. sn-Glycerol 3-phosphate is transformed to a 1-acyl-sn-glycerol 3-phosphate (lysophosphatidic acid). This can be achieved by an sn-glycerol-3-phosphate acyltransferase that interacts either with a long-chain acyl-CoA or with an acyl-[acp]. The 1-acyl-sn-glycerol 3-phosphate is transformed into a 1,2-diacyl-sn-glycerol 3-phosphate (phosphatidic acid) through a 1-acylglycerol-3-phosphate O-acyltransferase. This compound is then converted into a CPD-diacylglycerol through a CTP phosphatidate cytididyltransferase. CPD-diacylglycerol can be transformed either into an L-1-phosphatidylserine or an L-1-phosphatidylglycerol-phosphate through a phosphatidylserine synthase or a phosphatidylglycerophosphate synthase, respectively. The L-1-phosphatidylserine transforms into L-1-phosphatidylethanolamine through a phosphatidylserine decarboxylase. On the other hand, L-1-phosphatidylglycerol-phosphate gets transformed into an L-1-phosphatidyl-glycerol through a phosphatidylglycerophosphatase. These 2 products combine to produce a cardiolipin and an ethanolamine. The L-1 phosphatidyl-glycerol can also interact with cardiolipin synthase resulting in a glycerol and a cardiolipin.

## References
PMID 8041620, PMID 9278503, PMID 16738553, PMID 10074094, PMID 6251087, PMID 6997313, PMID 1557036, PMID 2995358

Pathway: Cardiolipin Biosynthesis CL(18:1(11Z)/10:0/10:0/10:0) (SMP0676336)